One subsystem of AGORA2 Clostridium sp ATCC BAA 442, a genome-scale metabolic model of Clostridium sp ATCC BAA 442, version 2.01: 121 reactions and 120 genes.

reaction | equation | compartment | EC | gene rule | PMID
Demand for ATP, Cytosolic | ATP + H2O → ADP + H+ + phosphate | cytosol | - | - | -
DNA replication | → DNA replication | cytosol | - | (HMPREF0239_RS00130 or HMPREF0239_RS00330) and HMPREF0239_RS15415 and HMPREF0239_RS15420 and (HMPREF0239_RS15305 or HMPREF0239_RS17860 or HMPREF0239_RS05965 or HMPREF0239_RS19185 or HMPREF0239_RS04380 or HMPREF0239_RS14100 or HMPREF0239_RS00485 or HMPREF0239_RS20425 or HMPREF0239_RS13605) and unknown gene and HMPREF0239_RS15545 and (HMPREF0239_RS02465 or HMPREF0239_RS16135 or HMPREF0239_RS13935 or HMPREF0239_RS20610 or HMPREF0239_RS04870) and HMPREF0239_RS01810 and unknown gene and HMPREF0239_RS14790 and HMPREF0239_RS12060 and unknown gene and HMPREF0239_RS15830 and (HMPREF0239_RS06035 or HMPREF0239_RS18225) and (HMPREF0239_RS20895 or HMPREF0239_RS01005) and HMPREF0239_RS02860 and (HMPREF0239_RS15835 or HMPREF0239_RS01775) and HMPREF0239_RS04400 and HMPREF0239_RS02815 and (HMPREF0239_RS14150 or HMPREF0239_RS01805) and unknown genes and HMPREF0239_RS01770 | -
Protein biosynthesis | → Protein biosynthesis | cytosol | - | HMPREF0239_RS01270 and HMPREF0239_RS06860 and HMPREF0239_RS17720 and HMPREF0239_RS02720 and HMPREF0239_RS00385 and HMPREF0239_RS14440 and unknown genes and HMPREF0239_RS14470 and HMPREF0239_RS08225 and HMPREF0239_RS22145 and HMPREF0239_RS14435 and HMPREF0239_RS14495 and HMPREF0239_RS01275 and HMPREF0239_RS14430 and (HMPREF0239_RS16835 or HMPREF0239_RS21320) and HMPREF0239_RS14605 and HMPREF0239_RS06720 and HMPREF0239_RS14455 and unknown gene and HMPREF0239_RS14415 and unknown gene and HMPREF0239_RS14505 and HMPREF0239_RS08740 and HMPREF0239_RS08930 and HMPREF0239_RS17620 and HMPREF0239_RS08925 and HMPREF0239_RS10460 and HMPREF0239_RS14545 and HMPREF0239_RS16880 and HMPREF0239_RS16845 and HMPREF0239_RS05730 and HMPREF0239_RS03610 and HMPREF0239_RS08315 and HMPREF0239_RS14445 and HMPREF0239_RS09430 and HMPREF0239_RS08325 and HMPREF0239_RS00525 and HMPREF0239_RS14555 and HMPREF0239_RS14550 and HMPREF0239_RS08735 and HMPREF0239_RS02710 and HMPREF0239_RS15340 and (HMPREF0239_RS18485 or HMPREF0239_RS10465) and HMPREF0239_RS14570 and HMPREF0239_RS14450 and HMPREF0239_RS05570 and HMPREF0239_RS14425 and HMPREF0239_RS18415 and HMPREF0239_RS09515 and HMPREF0239_RS06725 and HMPREF0239_RS14500 and HMPREF0239_RS11050 and HMPREF0239_RS08920 and HMPREF0239_RS14460 and HMPREF0239_RS08355 and HMPREF0239_RS14465 and HMPREF0239_RS20145 and HMPREF0239_RS14480 and HMPREF0239_RS14560 and HMPREF0239_RS14510 and HMPREF0239_RS03910 and HMPREF0239_RS01815 and HMPREF0239_RS14485 and HMPREF0239_RS14475 and HMPREF0239_RS08400 and HMPREF0239_RS08900 and HMPREF0239_RS09425 and HMPREF0239_RS07710 and HMPREF0239_RS14515 and HMPREF0239_RS22140 and HMPREF0239_RS00690 and HMPREF0239_RS15555 and HMPREF0239_RS14490 and HMPREF0239_RS16130 and HMPREF0239_RS14420 | -
RNA transcription | → RNA transcription | cytosol | - | HMPREF0239_RS02855 and HMPREF0239_RS08210 and unknown genes and (HMPREF0239_RS04040 or HMPREF0239_RS04035) and HMPREF0239_RS14565 and HMPREF0239_RS17955 and HMPREF0239_RS09605 and unknown gene and HMPREF0239_RS06755 and HMPREF0239_RS00480 and HMPREF0239_RS06760 and HMPREF0239_RS01820 | -
Boundary reactions, cytosol, leaves the system: 4-Hydroxy-benzyl alcohol.
Boundary reactions, extracellular space, both ways: meso-2,6-Diaminoheptanedioate; L-cysteate(1-); Acetate; Acetoacetate; Acetaldehyde; Adenosylcobalamin; L-alanine; L-alanyl-L-aspartate; L-alanyl-L-glutamine; L-alanyl-L-glutamate; L-alanylglycine; L-alanyl-L-histidine; L-alanyl-L-leucine; L-alanyl-L-threonine; Allantoin; L-arabinose; L-arginine; Arsenobetaine; L-aspartate; (R)-3-hydroxybutyrate; Biotin; Butyrate; butanesulfonate; calcium(2+); Cob(I)alamin; Cob(II)alamin; Cadmium; L-cysteinylglycine; Chloride; Carbon dioxide; Co2+; chromate; cytosine; crotonobetaine; Cu2+; 2-deoxy-D-ribose; Ethanolamine; ethanesulfonate; Ethanol; Fe2+; Fe3+; Ferrichrome; Folate; Formate; Fumarate; gamma-butyrobetaine; D-glucose; L-glutamate; Glycyl-L-asparagine; Glycyl-L-aspartate; glycine betaine; Glycerol 3-phosphate; Gly-Cys; Glycyl-L-glutamine; Glycyl-L-glutamate; Glycylleucine; Glycyl-L-methionine; Glycylphenylalanine; Glycylproline; Glycyl-L-tyrosine; proton; Water; hexanesulfonate; Hg2+; Hypoxanthine; L-isoleucine; Indole; Isethionic acid; potassium; L-leucine; L-lysine; Maltose; Maltohexaose; maltotriose; D-Methionine; L-methionine; L-methionyl-L-alanine; L-methionine-R-sulfoxide; L-Methionine Sulfoxide; magnesium; Mn2+; 3-(n-Morpholino)Propanesulfonic Acid; Menaquinone 7; methanesulfonate; Sodium; Ammonium; NMN; Nitrate; O2; octadecanoate (n-C18:0); Ornithine; Lead; L-phenylalanine; Protoheme; hydrogenphosphate; (R)-Pantothenate; Diphosphate; L-proline; Putrescine; D-ribose; Riboflavin; sulfate; Spermidine; Succinate; sulfoacetate; Taurine; Thiamin; L-tryptophan; tetradecanoate (n-C14:0); L-tyrosine; uracil; L-valine; Xanthine; Zinc.
Boundary reactions, cytosol, both ways: Produced biomass; Peptidoglycan polymer (n-1 subunits).

Genes: HMPREF0239_RS00130, HMPREF0239_RS00330, HMPREF0239_RS15415, HMPREF0239_RS15420, HMPREF0239_RS15305, HMPREF0239_RS17860, HMPREF0239_RS05965, HMPREF0239_RS19185, HMPREF0239_RS04380, HMPREF0239_RS14100, HMPREF0239_RS00485, HMPREF0239_RS20425, HMPREF0239_RS13605, HMPREF0239_RS15545, HMPREF0239_RS02465, HMPREF0239_RS16135, HMPREF0239_RS13935, HMPREF0239_RS20610, HMPREF0239_RS04870, HMPREF0239_RS01810, HMPREF0239_RS14790, HMPREF0239_RS12060, HMPREF0239_RS15830, HMPREF0239_RS06035, HMPREF0239_RS18225, HMPREF0239_RS20895, HMPREF0239_RS01005, HMPREF0239_RS02860, HMPREF0239_RS15835, HMPREF0239_RS01775, HMPREF0239_RS04400, HMPREF0239_RS02815, HMPREF0239_RS14150, HMPREF0239_RS01805, HMPREF0239_RS01770, HMPREF0239_RS01270, HMPREF0239_RS06860, HMPREF0239_RS17720, HMPREF0239_RS02720, HMPREF0239_RS00385, HMPREF0239_RS14440, HMPREF0239_RS14470, HMPREF0239_RS08225, HMPREF0239_RS22145, HMPREF0239_RS14435, HMPREF0239_RS14495, HMPREF0239_RS01275, HMPREF0239_RS14430, HMPREF0239_RS16835, HMPREF0239_RS21320, HMPREF0239_RS14605, HMPREF0239_RS06720, HMPREF0239_RS14455, HMPREF0239_RS14415, HMPREF0239_RS14505, HMPREF0239_RS08740, HMPREF0239_RS08930, HMPREF0239_RS17620, HMPREF0239_RS08925, HMPREF0239_RS10460, HMPREF0239_RS14545, HMPREF0239_RS16880, HMPREF0239_RS16845, HMPREF0239_RS05730, HMPREF0239_RS03610, HMPREF0239_RS08315, HMPREF0239_RS14445, HMPREF0239_RS09430, HMPREF0239_RS08325, HMPREF0239_RS00525, HMPREF0239_RS14555, HMPREF0239_RS14550, HMPREF0239_RS08735, HMPREF0239_RS02710, HMPREF0239_RS15340, HMPREF0239_RS18485, HMPREF0239_RS10465, HMPREF0239_RS14570, HMPREF0239_RS14450, HMPREF0239_RS05570, HMPREF0239_RS14425, HMPREF0239_RS18415, HMPREF0239_RS09515, HMPREF0239_RS06725, HMPREF0239_RS14500, HMPREF0239_RS11050, HMPREF0239_RS08920, HMPREF0239_RS14460, HMPREF0239_RS08355, HMPREF0239_RS14465, HMPREF0239_RS20145, HMPREF0239_RS14480, HMPREF0239_RS14560, HMPREF0239_RS14510, HMPREF0239_RS03910, HMPREF0239_RS01815, HMPREF0239_RS14485, HMPREF0239_RS14475, HMPREF0239_RS08400, HMPREF0239_RS08900, HMPREF0239_RS09425, HMPREF0239_RS07710, HMPREF0239_RS14515, HMPREF0239_RS22140, HMPREF0239_RS00690, HMPREF0239_RS15555, HMPREF0239_RS14490, HMPREF0239_RS16130, HMPREF0239_RS14420, HMPREF0239_RS02855, HMPREF0239_RS08210, HMPREF0239_RS04040, HMPREF0239_RS04035, HMPREF0239_RS14565, HMPREF0239_RS17955, HMPREF0239_RS09605, HMPREF0239_RS06755, HMPREF0239_RS00480, HMPREF0239_RS06760, HMPREF0239_RS01820

Subsystem: Exchange/demand reaction